# Two-component system - Mesomycoplasma hyopneumoniae 168
KEGG pathway mhn02020
Organism: Mesomycoplasma hyopneumoniae 168 (Prokaryotes > Bacteria > Mycoplasmatota > Mesomycoplasma)
Genes are placed on KEGG's reference pathway by orthology. The organism may not use every step.
Class: Environmental Information Processing > Signal transduction

Two-component signal transduction systems enable bacteria to sense, respond, and adapt to changes in their environment or in their intracellular state. Each two-component system consists of a sensor protein-histidine kinase (HK) and a response regulator (RR). In the prototypical two-component pathway, the sensor HK phosphorylates its own conserved His residue in response to a signal(s) in the environment. Subsequently, the phosphoryl group of HK is transferred onto a specific Asp residue on the RR. The activated RR can then effect changes in cellular physiology, often by regulating gene expression. Two-component pathways thus often enable cells to sense and respond to stimuli by inducing changes in transcription.

Genes:
- MHP168_577: Putative uncharacterized protein [K04771; EC 3.4.21.107]
- dnaA (MHP168_001): Chromosomal replication initiator protein dnaA [K02313]
